v4.1.2 (Halion1/dFBA-Y.lipo), a genome-scale metabolic model of Yarrowia lipolytica: subsystems with one or two reactions

Cell cycle - yeast
1. acid phosphatase (secreted) (y000116), EC 3.1.3.2
   H2O + FMN -> phosphate + riboflavin  (extracellular)
   Genes: YALI0C06930g
   Evidence: PMID 13405892
   Note: Reaction curated in iYali4.0

Atrazine degradation
1. urea carboxylase (y001075), EC 3.5.1.54, 6.3.4.6
   ATP + bicarbonate + urea -> ADP + H+ + phosphate + urea-1-carboxylic acid  (cytoplasm)
   Genes: YALI0B14619g or YALI0E07271g or YALI0E35156g Closed in the default model.
2. allophanate hydrolase (y000191), EC 3.5.1.54, 6.3.4.6
   3 H+ + H2O + urea-1-carboxylic acid -> 2 ammonium + 2 carbon dioxide  (cytoplasm)
   Genes: YALI0B14619g or YALI0E07271g or YALI0E35156g Closed in the default model.

Other types of O-glycan biosynthesis
1. alpha 1,2-mannosyltransferase (y000192), EC 2.4.1.-
   beta-D-mannosyldiacetylchitobiosyldiphosphodolichol + GDP-alpha-D-mannose -> alpha-D-mannosyl-beta-D-mannosyldiacetylchitobiosyldiphosphodolichol + GDP + H+  (Golgi)
   Genes: YALI0A06589g or YALI0B01672g or YALI0E01892g or YALI0F25817g
   Evidence: PMID 14752117, 21623372, 8631921, 9020857
2. dolichyl-phosphate-mannose--protein mannosyltransferase (y000362), EC 2.4.1.109
   dolichyl D-mannosyl phosphate -> dolichyl phosphate + H+ + mannan  (endoplasmic reticulum)
   Genes: YALI0E09493g or (YALI0C23969g and YALI0D07370g)
   Note: Reaction included due to orthology and bidirectional BLAST with S. cerevisiae gene, added by getModelFromHomology, manual curated grRules

Various types of N-glycan biosynthesis
1. alpha 1,2-mannosyltransferase (y000192), EC 2.4.1.-
   beta-D-mannosyldiacetylchitobiosyldiphosphodolichol + GDP-alpha-D-mannose -> alpha-D-mannosyl-beta-D-mannosyldiacetylchitobiosyldiphosphodolichol + GDP + H+  (Golgi)
   Genes: YALI0A06589g or YALI0B01672g or YALI0E01892g or YALI0F25817g
   Evidence: PMID 14752117, 21623372, 8631921, 9020857
2. beta-1,4 mannosyltransferase (y000228), EC 2.4.1.142
   GDP-alpha-D-mannose + N,N'-diacetylchitobiosyldiphosphodolichol -> beta-D-mannosyldiacetylchitobiosyldiphosphodolichol + GDP  (cytoplasm)
   Genes: YALI0E34133g
   Evidence: PMID 6368538
   Note: Reaction included due to orthology with S. cerevisiae gene, added by getModelFromHomology

Phosphonate and phosphinate metabolism
1. choline phosphate cytididyltransferase (y000274), EC 2.7.7.15
   choline phosphate + CTP + H+ -> CDP-choline + diphosphate  (cytoplasm)
   Genes: YALI0D18271g
   Note: Reaction included due to orthology and bidirectional BLAST with S. cerevisiae gene, added by getModelFromHomology
2. phosphoethanolamine cytidyltransferase (y000885), EC 2.7.7.14
   CTP + H+ + O-phosphoethanolamine -> CDP-ethanolamine + diphosphate  (cytoplasm)
   Genes: YALI0C06303g
   Note: Reaction included due to orthology with S. cerevisiae gene, added by getModelFromHomology

Mannose type O-glycan biosynthesis
1. dolichyl-phosphate-mannose--protein mannosyltransferase (y000362), EC 2.4.1.109
   dolichyl D-mannosyl phosphate -> dolichyl phosphate + H+ + mannan  (endoplasmic reticulum)
   Genes: YALI0E09493g or (YALI0C23969g and YALI0D07370g)
   Note: Reaction included due to orthology and bidirectional BLAST with S. cerevisiae gene, added by getModelFromHomology, manual curated grRules

Carbapenem biosynthesis
1. glutamate 5-kinase (y000468), EC 2.7.2.11
   ATP + L-glutamate -> ADP + L-gamma-glutamyl phosphate  (cytoplasm)
   Genes: YALI0A19206g
   Note: Reaction included due to orthology and bidirectional BLAST with S. cerevisiae gene, added by getModelFromHomology
2. glutamate-5-semialdehyde dehydrogenase (y000473), EC 1.2.1.41
   H+ + L-gamma-glutamyl phosphate + NADPH -> L-glutamic 5-semialdehyde + NADP(+) + phosphate  (cytoplasm)
   Genes: YALI0E30481g
   Note: Reaction included due to orthology and bidirectional BLAST with S. cerevisiae gene, added by getModelFromHomology

Sulfur relay system
1. hydrogen peroxide reductase (thioredoxin) (y000552), EC 1.11.1.15
   hydrogen peroxide + TRX1 -> 2 H2O + TRX1 disulphide  (peroxisome)
   Genes: YALI0E31647g and YALI0E25091g
   Evidence: PMID 14640681
   Note: Reaction included due to orthology and bidirectional BLAST with S. cerevisiae gene, added by getModelFromHomology, manual curated grRules

Phagosome
1. V-ATPase, Golgi (y001085), EC 3.1.-.-, 3.6.3.14
   ATP [cytoplasm] + H+ [cytoplasm] + H2O [cytoplasm] -> ADP [cytoplasm] + 2 H+ [Golgi] + phosphate [cytoplasm]
   Genes: YALI0E27346g and YALI0A09900g and YALI0F24475g and YALI0D00583g and YALI0E16192g and YALI0F09405g and YALI0E11355g and YALI0A11143g and YALI0F16181g and YALI0E09933g and YALI0F15631g and YALI0E31471g and YALI0E08617g
   Evidence: PMID 11278748, 11836511
2. V-ATPase, vacuole (y001086), EC 3.1.-.-, 3.6.3.14
   ATP [cytoplasm] + H+ [cytoplasm] + H2O [cytoplasm] -> ADP [cytoplasm] + 2 H+ [vacuole] + phosphate [cytoplasm]
   Genes: YALI0E27346g and YALI0A09900g and YALI0F24475g and YALI0D00583g and YALI0E16192g and YALI0F09405g and YALI0E11355g and YALI0A11143g and YALI0F16181g and YALI0E09933g and YALI0F15631g and YALI0E31471g and YALI0E08617g
   Evidence: PMID 11278748, 11836511

AGE-RAGE signaling pathway in diabetic complications
1. PI 4,5-P2 phospholipase C (y103082), EC 3.1.4.11
   H2O + 1-phosphatidyl-1D-myo-inositol 4,5-bisphosphate -> H+ + 1D-myo-inositol 1,4,5-trisphosphate + diglyceride  (cytoplasm)
   Genes: YALI0C04180g
   Evidence: PMID 17382260
   Note: Reaction included due to bidirectional BLAST with S. cerevisiae gene, collapsed lipid metabolism
2. PI 4,5-P2 phospholipase C (y103090), EC 3.1.4.11
   H2O + 1-phosphatidyl-1D-myo-inositol 4,5-bisphosphate -> 1D-myo-inositol 1,4,5-trisphosphate + H+ + diglyceride  (nucleus)
   Genes: YALI0C04180g
   Evidence: PMID 17382260
   Note: Reaction included due to bidirectional BLAST with S. cerevisiae gene, collapsed lipid metabolism

Transport, envelope
1. 1-phosphatidyl-1D-myo-inositol 4,5-bisphosphate transport, cell envelope-cytoplasm (y103616)
   1-phosphatidyl-1D-myo-inositol 4,5-bisphosphate [cell envelope] <-> 1-phosphatidyl-1D-myo-inositol 4,5-bisphosphate [cytoplasm]
   Note: Collapsed lipid metabolism
2. 1-phosphatidyl-1D-myo-inositol 4-phosphate transport, cell envelope-cytoplasm (y103624)
   1-phosphatidyl-1D-myo-inositol 4-phosphate [cell envelope] <-> 1-phosphatidyl-1D-myo-inositol 4-phosphate [cytoplasm]
   Note: Collapsed lipid metabolism

Transport, nucleus
1. 1-phosphatidyl-1D-myo-inositol 4,5-bisphosphate transport, nucleus-cytoplasm (y103632)
   1-phosphatidyl-1D-myo-inositol 4,5-bisphosphate [nucleus] <-> 1-phosphatidyl-1D-myo-inositol 4,5-bisphosphate [cytoplasm]
   Note: Collapsed lipid metabolism
2. diglyceride transport, nucleus-cytoplasm (y103640)
   diglyceride [nucleus] <-> diglyceride [cytoplasm]
   Note: Collapsed lipid metabolism

Transport, vacuolar membrane
1. 1-phosphatidyl-1D-myo-inositol 3,5-bisphosphate transport, vacuolar membrane-cytoplasm (y103654)
   1-phosphatidyl-1D-myo-inositol 3,5-bisphosphate [vacuolar membrane] <-> 1-phosphatidyl-1D-myo-inositol 3,5-bisphosphate [cytoplasm]
   Note: Collapsed lipid metabolism

Transport, mitochondrial membrane
1. diglyceride transport, mitochondrial membrane-cytoplasm (y103672)
   diglyceride [mitochondrial membrane] <-> diglyceride [cytoplasm]
   Note: Collapsed lipid metabolism
2. linoleoyl-CoA transport, cytoplasm-mitochondrial membrane (y300020)
   linoleoyl-CoA [cytoplasm] <-> linoleoyl-CoA [mitochondrial membrane]
   Note: Manual curation from iYali4

Transport, ER membrane to nucleus
1. 1-phosphatidyl-1D-myo-inositol transport, ER membrane-nucleus (y103929)
   1-phosphatidyl-1D-myo-inositol [endoplasmic reticulum membrane] <-> 1-phosphatidyl-1D-myo-inositol [nucleus]
   Note: Collapsed lipid metabolism

Transport, peroxisome
1. fatty acyl-CoA transport via ABC system (C18:2) (y300014)
   ATP [cytoplasm] + H2O [cytoplasm] + linoleoyl-CoA [cytoplasm] -> ADP [cytoplasm] + H+ [cytoplasm] + phosphate [cytoplasm] + linoleoyl-CoA [peroxisome]
   Genes: YALI0D04246g and YALI0A06655g
   Note: Manual curation from iYali4
2. octadecenoate (n-C18:1) transport, cytoplasm-peroxisome (y300017)
   linoleate [cytoplasm] <-> linoleate [peroxisome]
   Genes: YALI0C04092g
   Note: Manual curation from iYali4

Transport, mitochondrion
1. Leucine transport (y300030)
   L-leucine [mitochondrion] -> L-leucine [cytoplasm]
   Note: Manual curation from iYali4